AGORA2 Erysipelotrichaceae nov ERR2221343: Glycerophospholipid metabolism (part 2 of 2)
Organism: Erysipelotrichaceae nov ERR2221343
179 reactions and 23 genes.

95. isotetradecanoyl-1-acylglycerol-3-phosphate O-acyltransferase (ACOAAGPATI14), EC 2.3.1.51
   1-isotetradecanoyl-sn-glycerol 3-phosphate (12-methyl-tridecanoyl, iso-C14) + fa1coa,Iso-C14:0 CoA Isotetradecanoyl-CoA -> Coenzyme A + proton + 1,2-diisotetradecanoyl-sn-glycerol 3-phosphate (12-methyl-tridecanoyl, iso-C14)  (cytosol)
   Genes: ERR2221343.contigs.RAST.CDS.2781

96. isotetradecanoyl-phosphatidate cytidylyltransferase (DASYNI14), EC 2.7.7.41
   CTP + proton + 1,2-diisotetradecanoyl-sn-glycerol 3-phosphate (12-methyl-tridecanoyl, iso-C14) -> CDP-1,2-diisotetradecanoylglycerol (12-methyl-tridecanoyl, iso-C14) + Diphosphate  (cytosol)
   Genes: ERR2221343.contigs.RAST.CDS.3121

97. isotetradecanoyl-CDPdiacylglycerolsn-glycerol-3-phosphate 3-phosphatidyltransferase (PGSAI14), EC 2.7.8.5
   CDP-1,2-diisotetradecanoylglycerol (12-methyl-tridecanoyl, iso-C14) + Glycerol 3-phosphate -> CMP + proton + Phosphatidylglycerophosphate (12-methyltridecanoyl, iso-C14)  (cytosol)
   Genes: ERR2221343.contigs.RAST.CDS.2075 or ERR2221343.contigs.RAST.CDS.349

98. isotetradecanoyl-Phosphatidylglycerophosphate phosphohydrolase (PGPPI14), EC 3.1.3.27
   Water + Phosphatidylglycerophosphate (12-methyltridecanoyl, iso-C14) -> Phosphatidylglycerol (12-methyltridecanoyl, iso-C14) + hydrogenphosphate  (cytosol)
   Genes: ERR2221343.contigs.RAST.CDS.1462

99. isotetradecanoyl-CDPdiacylglycerol-serine O-phosphatidyltransferase (PSSAI14), EC 2.7.8.8
   CDP-1,2-diisotetradecanoylglycerol (12-methyl-tridecanoyl, iso-C14) + L-serine -> CMP + proton + Phosphatidylserine (12-methyl-tridecanoyl, iso-C14)  (cytosol)
   Genes: ERR2221343.contigs.RAST.CDS.1105

100. isotetradecanoyl-phosphatidylserine decarboxylase (PSDI14), EC 4.1.1.65
   proton + Phosphatidylserine (12-methyl-tridecanoyl, iso-C14) -> Carbon dioxide + Phosphatidylethanolamine (12-methyl-tridecanoyl, iso-C14)  (cytosol)
   Genes: ERR2221343.contigs.RAST.CDS.1104

101. isopentadecanoyl-glycerol-3-phosphate O-acyltransferase (G3PATI15), EC 2.3.1.15
   Glycerol 3-phosphate + proton + fa3coa,Iso-C15:0 CoA Isopentadecanoyl-CoA -> 1-isopentadecanoyl-sn-glycerol 3-phosphate (13-methyl-tetradecanoyl, iso-C15) + Coenzyme A  (cytosol)
   Genes: ERR2221343.contigs.RAST.CDS.1615 and ERR2221343.contigs.RAST.CDS.3049

102. isopentadecanoyl-1-acylglycerol-3-phosphate O-acyltransferase (ACOAAGPATI15), EC 2.3.1.51
   1-isopentadecanoyl-sn-glycerol 3-phosphate (13-methyl-tetradecanoyl, iso-C15) + fa3coa,Iso-C15:0 CoA Isopentadecanoyl-CoA -> Coenzyme A + proton + 1,2-diisopentadecanoyl-sn-glycerol 3-phosphate (13-methyl-tetradecanoyl, iso-C15)  (cytosol)
   Genes: ERR2221343.contigs.RAST.CDS.2781

103. isopentadecanoyl-phosphatidate cytidylyltransferase (DASYNI15), EC 2.7.7.41
   CTP + proton + 1,2-diisopentadecanoyl-sn-glycerol 3-phosphate (13-methyl-tetradecanoyl, iso-C15) -> CDP-1,2-diisopentadecanoylglycerol (13-methyl-tetradecanoyl, iso-C15) + Diphosphate  (cytosol)
   Genes: ERR2221343.contigs.RAST.CDS.3121

104. isopentadecanoyl-CDPdiacylglycerolsn-glycerol-3-phosphate 3-phosphatidyltransferase (PGSAI15), EC 2.7.8.5
   CDP-1,2-diisopentadecanoylglycerol (13-methyl-tetradecanoyl, iso-C15) + Glycerol 3-phosphate -> CMP + proton + Phosphatidylglycerophosphate (13-methyltetradecanoyl, iso-C15)  (cytosol)
   Genes: ERR2221343.contigs.RAST.CDS.2075 or ERR2221343.contigs.RAST.CDS.349

105. isopentadecanoyl-Phosphatidylglycerophosphate phosphohydrolase (PGPPI15), EC 3.1.3.27
   Water + Phosphatidylglycerophosphate (13-methyltetradecanoyl, iso-C15) -> Phosphatidylglycerol (13-methyltetradecanoyl, iso-C15) + hydrogenphosphate  (cytosol)
   Genes: ERR2221343.contigs.RAST.CDS.1462

106. isopentadecanoyl-CDPdiacylglycerol-serine O-phosphatidyltransferase (PSSAI15), EC 2.7.8.8
   CDP-1,2-diisopentadecanoylglycerol (13-methyl-tetradecanoyl, iso-C15) + L-serine -> CMP + proton + Phosphatidylserine (13-methyl-tetradecanoyl, iso-C15)  (cytosol)
   Genes: ERR2221343.contigs.RAST.CDS.1105

107. isopentadecanoyl-phosphatidylserine decarboxylase (PSDI15), EC 4.1.1.65
   proton + Phosphatidylserine (13-methyl-tetradecanoyl, iso-C15) -> Carbon dioxide + Phosphatidylethanolamine (13-methyl-tetradecanoyl, iso-C15)  (cytosol)
   Genes: ERR2221343.contigs.RAST.CDS.1104

108. isohexadecanoyl-glycerol-3-phosphate O-acyltransferase (G3PATI16), EC 2.3.1.15
   Glycerol 3-phosphate + proton + fa6coa,Iso-C16:0 CoA Isohexadecanoyl-CoA -> 1-isohexadecanoyl-sn-glycerol 3-phosphate (14-methyl-pentadecanoyl, iso-C16) + Coenzyme A  (cytosol)
   Genes: ERR2221343.contigs.RAST.CDS.3049 and ERR2221343.contigs.RAST.CDS.1615

109. isohexadecanoyl-1-acylglycerol-3-phosphate O-acyltransferase (ACOAAGPATI16), EC 2.3.1.51
   1-isohexadecanoyl-sn-glycerol 3-phosphate (14-methyl-pentadecanoyl, iso-C16) + fa6coa,Iso-C16:0 CoA Isohexadecanoyl-CoA -> Coenzyme A + proton + 1,2-diisohexadecanoyl-sn-glycerol 3-phosphate (14-methyl-pentadecanoyl, iso-C16)  (cytosol)
   Genes: ERR2221343.contigs.RAST.CDS.2781

110. isohexadecanoyl-phosphatidate cytidylyltransferase (DASYNI16), EC 2.7.7.41
   CTP + proton + 1,2-diisohexadecanoyl-sn-glycerol 3-phosphate (14-methyl-pentadecanoyl, iso-C16) -> CDP-1,2-diisohexadecanoylglycerol (14-methyl-pentadecanoyl, iso-C16) + Diphosphate  (cytosol)
   Genes: ERR2221343.contigs.RAST.CDS.3121

111. isohexadecanoyl-CDPdiacylglycerolsn-glycerol-3-phosphate 3-phosphatidyltransferase (PGSAI16), EC 2.7.8.5
   CDP-1,2-diisohexadecanoylglycerol (14-methyl-pentadecanoyl, iso-C16) + Glycerol 3-phosphate -> CMP + proton + Phosphatidylglycerophosphate (14-methylpentadecanoyl, iso-C16)  (cytosol)
   Genes: ERR2221343.contigs.RAST.CDS.2075 or ERR2221343.contigs.RAST.CDS.349

112. isohexadecanoyl-Phosphatidylglycerophosphate phosphohydrolase (PGPPI16), EC 3.1.3.27
   Water + Phosphatidylglycerophosphate (14-methylpentadecanoyl, iso-C16) -> Phosphatidylglycerol (14-methylpentadecanoyl, iso-C16) + hydrogenphosphate  (cytosol)
   Genes: ERR2221343.contigs.RAST.CDS.1462

113. isohexadecanoyl-CDPdiacylglycerol-serine O-phosphatidyltransferase (PSSAI16), EC 2.7.8.8
   CDP-1,2-diisohexadecanoylglycerol (14-methyl-pentadecanoyl, iso-C16) + L-serine -> CMP + proton + Phosphatidylserine (14-methyl-pentadecanoyl, iso-C16)  (cytosol)
   Genes: ERR2221343.contigs.RAST.CDS.1105

114. isohexadecanoyl-phosphatidylserine decarboxylase (PSDI16), EC 4.1.1.65
   proton + Phosphatidylserine (14-methyl-pentadecanoyl, iso-C16) -> Carbon dioxide + Phosphatidylethanolamine (14-methyl-pentadecanoyl, iso-C16)  (cytosol)
   Genes: ERR2221343.contigs.RAST.CDS.1104

115. isoheptadecanoyl-glycerol-3-phosphate O-acyltransferase (G3PATI17), EC 2.3.1.15
   Glycerol 3-phosphate + fa11coa, Iso-C17:0 CoA Isoheptadecanoyl-CoA -> 1-isoheptadecanoyl-sn-glycerol 3-phosphate (15-methyl-hexadecanoyl, iso-C17) + Coenzyme A  (cytosol)
   Genes: ERR2221343.contigs.RAST.CDS.1615 and ERR2221343.contigs.RAST.CDS.3049

116. isoheptadecanoyl-1-acylglycerol-3-phosphate O-acyltransferase (ACOAAGPATI17), EC 2.3.1.51
   1-isoheptadecanoyl-sn-glycerol 3-phosphate (15-methyl-hexadecanoyl, iso-C17) + fa11coa, Iso-C17:0 CoA Isoheptadecanoyl-CoA -> Coenzyme A + 1,2-diisoheptadecanoyl-sn-glycerol 3-phosphate (15-methyl-hexadecanoyl, iso-C17)  (cytosol)
   Genes: ERR2221343.contigs.RAST.CDS.2781

117. isoheptadecanoyl-phosphatidate cytidylyltransferase (DASYNI17), EC 2.7.7.41
   CTP + proton + 1,2-diisoheptadecanoyl-sn-glycerol 3-phosphate (15-methyl-hexadecanoyl, iso-C17) -> CDP-1,2-diisoheptadecanoylglycerol (15-methyl-hexadecanoyl, iso-C17) + Diphosphate  (cytosol)
   Genes: ERR2221343.contigs.RAST.CDS.3121

118. isoheptadecanoyl-CDPdiacylglycerolsn-glycerol-3-phosphate 3-phosphatidyltransferase (PGSAI17), EC 2.7.8.5
   CDP-1,2-diisoheptadecanoylglycerol (15-methyl-hexadecanoyl, iso-C17) + Glycerol 3-phosphate -> CMP + proton + Phosphatidylglycerophosphate (15-methyl-hexadecanoyl, iso-C17)  (cytosol)
   Genes: ERR2221343.contigs.RAST.CDS.349 or ERR2221343.contigs.RAST.CDS.2075

119. isoheptadecanoyl-Phosphatidylglycerophosphate phosphohydrolase (PGPPI17), EC 3.1.3.27
   Water + Phosphatidylglycerophosphate (15-methyl-hexadecanoyl, iso-C17) -> Phosphatidylglycerol (15-methyl-hexadecanoyl, iso-C17) + hydrogenphosphate  (cytosol)
   Genes: ERR2221343.contigs.RAST.CDS.1462

120. isoheptadecanoyl-CDPdiacylglycerol-serine O-phosphatidyltransferase (PSSAI17), EC 2.7.8.8
   CDP-1,2-diisoheptadecanoylglycerol (15-methyl-hexadecanoyl, iso-C17) + L-serine -> CMP + proton + Phosphatidylserine (15-methyl-hexadecanoyl, iso-C17)  (cytosol)
   Genes: ERR2221343.contigs.RAST.CDS.1105

121. isoheptadecanoyl-phosphatidylserine decarboxylase (PSDI17), EC 4.1.1.65
   proton + Phosphatidylserine (15-methyl-hexadecanoyl, iso-C17) -> Carbon dioxide + Phosphatidylethanolamine (15-methyl-hexadecanoyl, iso-C17)  (cytosol)
   Genes: ERR2221343.contigs.RAST.CDS.1104

122. glycerol-3-phosphate cytidylyltransferase (G3PCT), EC 2.7.7.39
   CTP + Glycerol 3-phosphate + proton -> CDPglycerol + Diphosphate  (cytosol)
   Genes: ERR2221343.contigs.RAST.CDS.2751 or ERR2221343.contigs.RAST.CDS.2752

123. Glycerol-3-Phosphate Dehydrogenase (NAD) (G3PD1), EC 1.1.1.94
   Glycerol 3-phosphate + Nicotinamide adenine dinucleotide <-> Dihydroxyacetone phosphate + proton + Nicotinamide adenine dinucleotide - reduced  (cytosol)
   Genes: ERR2221343.contigs.RAST.CDS.607

124. Alkaline Phosphatase (ALKP), EC 3.1.3.1
   Dihydroxyacetone phosphate + Water -> glycerone + hydrogenphosphate  (cytosol)
   Genes: ERR2221343.contigs.RAST.CDS.1694 or ERR2221343.contigs.RAST.CDS.2844

125. glycerol-3-phosphate dehydrogenase (NADP) (G3PD2), EC 1.1.1.94
   Glycerol 3-phosphate + Nicotinamide adenine dinucleotide phosphate -> Dihydroxyacetone phosphate + proton + Nicotinamide adenine dinucleotide phosphate - reduced  (cytosol)
   Genes: ERR2221343.contigs.RAST.CDS.607

126. Phosphatidylserine syntase (n-C14:0) (PSSA140), EC 2.7.8.8
   CDP-1,2-ditetradecanoylglycerol + L-serine -> CMP + proton + phosphatidylserine (ditetradecanoyl, n-C14:0)  (cytosol)
   Genes: ERR2221343.contigs.RAST.CDS.1105

127. Phosphatidylserine decarboxylase (n-C14:0) (PSD140), EC 4.1.1.65
   proton + phosphatidylserine (ditetradecanoyl, n-C14:0) -> Carbon dioxide + phosphatidylethanolamine (ditetradecanoyl, n-C14:0)  (cytosol)
   Genes: ERR2221343.contigs.RAST.CDS.1104

128. apolipoprotein N acyl transferase (APAT), EC 2.3.1.-
   Acetyl-CoA + Water + 2,3,4,5-Tetrahydrodipicolinate <-> N Acetyl L 2 amino 6 oxopimelate + Coenzyme A  (cytosol)
   Genes: ERR2221343.contigs.RAST.CDS.1807

129. diacylglycerol kinase (n-C12:0) (DAGK120), EC 2.7.1.107
   1,2-Diacyl-sn-glycerol (didodecanoyl, n-C12:0) + ATP -> ADP + proton + 1,2-didodecanoyl-sn-glycerol 3-phosphate  (cytosol)
   Genes: ERR2221343.contigs.RAST.CDS.3019

130. diacylglycerol kinase (n-C14:0) (DAGK140), EC 2.7.1.107
   1,2-Diacyl-sn-glycerol (ditetradecanoyl, n-C14:0) + ATP -> ADP + proton + 1,2-ditetradecanoyl-sn-glycerol 3-phosphate  (cytosol)
   Genes: ERR2221343.contigs.RAST.CDS.3019

131. diacylglycerol kinase (n-C14:1) (DAGK141), EC 2.7.1.107
   1,2-Diacyl-sn-glycerol (ditetradec-7-enoyl, n-C14:1) + ATP -> ADP + proton + 1,2-ditetradec-7-enoyl-sn-glycerol 3-phosphate  (cytosol)
   Genes: ERR2221343.contigs.RAST.CDS.3019

132. diacylglycerol kinase (n-C16:0) (DAGK160), EC 2.7.1.107
   1,2-Diacyl-sn-glycerol (dihexadecanoyl, n-C16:0) + ATP -> ADP + proton + 1,2-dihexadecanoyl-sn-glycerol 3-phosphate  (cytosol)
   Genes: ERR2221343.contigs.RAST.CDS.3019

133. diacylglycerol kinase (n-C16:1) (DAGK161), EC 2.7.1.107
   1,2-Diacyl-sn-glycerol (dihexadec-9-enoyl, n-C16:1) + ATP -> ADP + proton + 1,2-dihexadec-9-enoyl-sn-glycerol 3-phosphate  (cytosol)
   Genes: ERR2221343.contigs.RAST.CDS.3019

134. diacylglycerol kinase (n-C18:0) (DAGK180), EC 2.7.1.107
   1,2-Diacyl-sn-glycerol (dioctadecanoyl, n-C18:0) + ATP -> ADP + proton + 1,2-dioctadecanoyl-sn-glycerol 3-phosphate  (cytosol)
   Genes: ERR2221343.contigs.RAST.CDS.3019

135. diacylglycerol kinase (n-C18:1) (DAGK181), EC 2.7.1.107
   1,2-Diacyl-sn-glycerol (dioctadec-11-enoyl, n-C18:1) + ATP -> ADP + proton + 1,2-dioctadec-11-enoyl-sn-glycerol 3-phosphate  (cytosol)
   Genes: ERR2221343.contigs.RAST.CDS.3019

136. Glycerophosphodiester Phosphodiesterase (Glycerophosphocholine) (GPDDA1), EC 3.1.4.2, 3.1.4.46
   sn-Glycero-3-phosphocholine + Water -> Choline + Glycerol 3-phosphate + proton  (cytosol)
   Genes: ERR2221343.contigs.RAST.CDS.917 or ERR2221343.contigs.RAST.CDS.495

137. anteisoheptadecanoyl-Diacylglycerol kinase (IAHDGK), EC 2.7.1.107
   1,2-Dianteisoheptadecanoyl-sn-glycerol + ATP -> ADP + proton + 1,2-dianteisoheptadecanoyl-sn-glycerol 3-phosphate (14-methyl-hexadecanoyl, anteiso-C17)  (cytosol)
   Genes: ERR2221343.contigs.RAST.CDS.3019

138. anteisopentadecanoyl-Diacylglycerol kinase (IAPDGK), EC 2.7.1.107
   1,2-Dianteisopentadecanoyl-sn-glycerol + ATP -> ADP + proton + 1,2-dianteisopentadecanoyl-sn-glycerol 3-phosphate (12-methyl-tetradecanoyl, anteiso-C15)  (cytosol)
   Genes: ERR2221343.contigs.RAST.CDS.3019

139. isoheptadecanoyl-Diacylglycerol kinase (IHDGK), EC 2.7.1.107
   1,2-Diisoheptadecanoyl-sn-glycerol + ATP -> ADP + proton + 1,2-diisoheptadecanoyl-sn-glycerol 3-phosphate (15-methyl-hexadecanoyl, iso-C17)  (cytosol)
   Genes: ERR2221343.contigs.RAST.CDS.3019

140. isohexadecanoyl-Diacylglycerol kinase (IHXDGK), EC 2.7.1.107
   1,2-Diisohexadecanoyl-sn-glycerol + ATP -> ADP + proton + 1,2-diisohexadecanoyl-sn-glycerol 3-phosphate (14-methyl-pentadecanoyl, iso-C16)  (cytosol)
   Genes: ERR2221343.contigs.RAST.CDS.3019

141. isopentadecanoyl-Diacylglycerol kinase (IPDGK), EC 2.7.1.107
   1,2-Diisopentadecanoyl-sn-glycerol + ATP -> ADP + proton + 1,2-diisopentadecanoyl-sn-glycerol 3-phosphate (13-methyl-tetradecanoyl, iso-C15)  (cytosol)
   Genes: ERR2221343.contigs.RAST.CDS.3019

142. isotetradecanoyl-Diacylglycerol kinase (ITDGK), EC 2.7.1.107
   1,2-Diisotetradecanoyl-sn-glycerol + ATP -> ADP + proton + 1,2-diisotetradecanoyl-sn-glycerol 3-phosphate (12-methyl-tridecanoyl, iso-C14)  (cytosol)
   Genes: ERR2221343.contigs.RAST.CDS.3019

143. Lysophospholipase L1 (2-acylglycerophosphoethanolamine, n-C12:0) (LPLIPAL1E120), EC 3.1.1.5
   1-Acyl-sn-glycero-3-phosphoethanolamine (n-C12:0) + Water -> laurate + sn-Glycero-3-phosphoethanolamine + proton  (cytosol)
   Genes: ERR2221343.contigs.RAST.CDS.2557 or ERR2221343.contigs.RAST.CDS.1816

144. Glycerophosphodiester phosphodiesterase (Glycerophosphoethanolamine) (GPDDA2), EC 3.1.4.46
   sn-Glycero-3-phosphoethanolamine + Water -> Ethanolamine + Glycerol 3-phosphate + proton  (cytosol)
   Genes: ERR2221343.contigs.RAST.CDS.917 or ERR2221343.contigs.RAST.CDS.495

145. Lysophospholipase L1 (2-acylglycerophosphoethanolamine, n-C14:0) (LPLIPAL1E140), EC 3.1.1.5
   1-Acyl-sn-glycero-3-phosphoethanolamine (n-C14:0) + Water -> sn-Glycero-3-phosphoethanolamine + proton + tetradecanoate (n-C14:0)  (cytosol)
   Genes: ERR2221343.contigs.RAST.CDS.1816 or ERR2221343.contigs.RAST.CDS.2557

146. Lysophospholipase L1 (2-acylglycerophosphoethanolamine, n-C14:1) (LPLIPAL1E141), EC 3.1.1.5
   1-Acyl-sn-glycero-3-phosphoethanolamine (n-C14:1) + Water -> sn-Glycero-3-phosphoethanolamine + proton + tetradecenoate (n-C14:1)  (cytosol)
   Genes: ERR2221343.contigs.RAST.CDS.1816 or ERR2221343.contigs.RAST.CDS.2557

147. Lysophospholipase L1 (2-acylglycerophosphoethanolamine, n-C16:0) (LPLIPAL1E160), EC 3.1.1.5
   1-Acyl-sn-glycero-3-phosphoethanolamine (n-C16:0) + Water -> sn-Glycero-3-phosphoethanolamine + proton + Hexadecanoate (n-C16:0)  (cytosol)
   Genes: ERR2221343.contigs.RAST.CDS.1816 or ERR2221343.contigs.RAST.CDS.2557

148. Lysophospholipase L1 (2-acylglycerophosphoethanolamine, n-C16:1) (LPLIPAL1E161), EC 3.1.1.5
   1-Acyl-sn-glycero-3-phosphoethanolamine (n-C16:1) + Water -> sn-Glycero-3-phosphoethanolamine + proton + Hexadecenoate (n-C16:1)  (cytosol)
   Genes: ERR2221343.contigs.RAST.CDS.2557 or ERR2221343.contigs.RAST.CDS.1816

149. Lysophospholipase L1 (2-acylglycerophosphoethanolamine, n-C18:0) (LPLIPAL1E180), EC 3.1.1.5
   1-Acyl-sn-glycero-3-phosphoethanolamine (n-C18:0) + Water -> sn-Glycero-3-phosphoethanolamine + proton + octadecanoate (n-C18:0)  (cytosol)
   Genes: ERR2221343.contigs.RAST.CDS.1816 or ERR2221343.contigs.RAST.CDS.2557

150. Lysophospholipase L1 (2-acylglycerophosphoethanolamine, n-C18:1) (LPLIPAL1E181), EC 3.1.1.5
   1-Acyl-sn-glycero-3-phosphoethanolamine (n-C18:1) + Water -> sn-Glycero-3-phosphoethanolamine + proton + octadecenoate (n-C18:1)  (cytosol)
   Genes: ERR2221343.contigs.RAST.CDS.1816 or ERR2221343.contigs.RAST.CDS.2557

151. Lysophospholipase L1 (2-acylglycerophosphoglycerol, n-C12:0) (LPLIPAL1G120), EC 3.1.1.5
   1-Acyl-sn-glycero-3-phosphoglycerol (n-C12:0) + Water -> laurate + Glycerophosphoglycerol + proton  (cytosol)
   Genes: ERR2221343.contigs.RAST.CDS.1816 or ERR2221343.contigs.RAST.CDS.2557

152. Glycerophosphodiester phosphodiesterase (Glycerophosphoglycerol) (GPDDA4), EC 3.1.4.46
   Glycerophosphoglycerol + Water -> Glycerol 3-phosphate + Glycerol + proton  (cytosol)
   Genes: ERR2221343.contigs.RAST.CDS.917 or ERR2221343.contigs.RAST.CDS.495

153. Lysophospholipase L1 (2-acylglycerophosphoglycerol, n-C14:0) (LPLIPAL1G140), EC 3.1.1.5
   1-Acyl-sn-glycero-3-phosphoglycerol (n-C14:0) + Water -> Glycerophosphoglycerol + proton + tetradecanoate (n-C14:0)  (cytosol)
   Genes: ERR2221343.contigs.RAST.CDS.2557 or ERR2221343.contigs.RAST.CDS.1816

154. Lysophospholipase L1 (2-acylglycerophosphoglycerol, n-C14:1) (LPLIPAL1G141), EC 3.1.1.5
   1-Acyl-sn-glycero-3-phosphoglycerol (n-C14:1) + Water -> Glycerophosphoglycerol + proton + tetradecenoate (n-C14:1)  (cytosol)
   Genes: ERR2221343.contigs.RAST.CDS.1816 or ERR2221343.contigs.RAST.CDS.2557

155. Lysophospholipase L1 (2-acylglycerophosphoglycerol, n-C16:0) (LPLIPAL1G160), EC 3.1.1.5
   1-Acyl-sn-glycero-3-phosphoglycerol (n-C16:0) + Water -> Glycerophosphoglycerol + proton + Hexadecanoate (n-C16:0)  (cytosol)
   Genes: ERR2221343.contigs.RAST.CDS.2557 or ERR2221343.contigs.RAST.CDS.1816

156. Lysophospholipase L1 (2-acylglycerophosphoglycerol, n-C16:1) (LPLIPAL1G161), EC 3.1.1.5
   1-Acyl-sn-glycero-3-phosphoglycerol (n-C16:1) + Water -> Glycerophosphoglycerol + proton + Hexadecenoate (n-C16:1)  (cytosol)
   Genes: ERR2221343.contigs.RAST.CDS.1816 or ERR2221343.contigs.RAST.CDS.2557

157. Lysophospholipase L1 (2-acylglycerophosphoglycerol, n-C18:0) (LPLIPAL1G180), EC 3.1.1.5
   1-Acyl-sn-glycero-3-phosphoglycerol (n-C18:0) + Water -> Glycerophosphoglycerol + proton + octadecanoate (n-C18:0)  (cytosol)
   Genes: ERR2221343.contigs.RAST.CDS.1816 or ERR2221343.contigs.RAST.CDS.2557

158. Lysophospholipase L1 (2-acylglycerophosphoglycerol, n-C18:1) (LPLIPAL1G181), EC 3.1.1.5
   1-Acyl-sn-glycero-3-phosphoglycerol (n-C18:1) + Water -> Glycerophosphoglycerol + proton + octadecenoate (n-C18:1)  (cytosol)
   Genes: ERR2221343.contigs.RAST.CDS.1816 or ERR2221343.contigs.RAST.CDS.2557

159. Lysophospholipase L2 (2-acylglycerophosphotidate, n-C12:0) (LPLIPAL2A120), EC 3.1.1.5
   2-dodecanoyl-sn-glycerol 3-phosphate + Water -> laurate + Glycerol 3-phosphate + 2 proton  (cytosol)
   Genes: ERR2221343.contigs.RAST.CDS.2557 or ERR2221343.contigs.RAST.CDS.1816

160. Lysophospholipase L2 (2-acylglycerophosphotidate, n-C14:0) (LPLIPAL2A140), EC 3.1.1.5
   2-tetradecanoyl-sn-glycerol 3-phosphate + Water -> Glycerol 3-phosphate + 2 proton + tetradecanoate (n-C14:0)  (cytosol)
   Genes: ERR2221343.contigs.RAST.CDS.2557 or ERR2221343.contigs.RAST.CDS.1816

161. Lysophospholipase L2 (2-acylglycerophosphotidate, n-C14:1) (LPLIPAL2A141), EC 3.1.1.5
   2-tetradec-7-enoyl-sn-glycerol 3-phosphate + Water -> Glycerol 3-phosphate + 2 proton + tetradecenoate (n-C14:1)  (cytosol)
   Genes: ERR2221343.contigs.RAST.CDS.2557 or ERR2221343.contigs.RAST.CDS.1816

162. Lysophospholipase L2 (2-acylglycerophosphotidate, n-C16:0) (LPLIPAL2A160), EC 3.1.1.5
   2-hexadecanoyl-sn-glycerol 3-phosphate + Water -> Glycerol 3-phosphate + 2 proton + Hexadecanoate (n-C16:0)  (cytosol)
   Genes: ERR2221343.contigs.RAST.CDS.1816 or ERR2221343.contigs.RAST.CDS.2557

163. Lysophospholipase L2 (2-acylglycerophosphotidate, n-C16:1) (LPLIPAL2A161), EC 3.1.1.5
   2-hexadec-9-enoyl-sn-glycerol 3-phosphate + Water -> Glycerol 3-phosphate + 2 proton + Hexadecenoate (n-C16:1)  (cytosol)
   Genes: ERR2221343.contigs.RAST.CDS.1816 or ERR2221343.contigs.RAST.CDS.2557

164. Lysophospholipase L2 (2-acylglycerophosphotidate, n-C18:0) (LPLIPAL2A180), EC 3.1.1.5
   2-octadecanoyl-sn-glycerol 3-phosphate + Water -> Glycerol 3-phosphate + 2 proton + octadecanoate (n-C18:0)  (cytosol)
   Genes: ERR2221343.contigs.RAST.CDS.1816 or ERR2221343.contigs.RAST.CDS.2557

165. Lysophospholipase L2 (2-acylglycerophosphotidate, n-C18:1) (LPLIPAL2A181), EC 3.1.1.5
   2-octadec-11-enoyl-sn-glycerol 3-phosphate + Water -> Glycerol 3-phosphate + 2 proton + octadecenoate (n-C18:1)  (cytosol)
   Genes: ERR2221343.contigs.RAST.CDS.1816 or ERR2221343.contigs.RAST.CDS.2557

166. Lysophospholipase L2 (2-acylglycerophosphoethanolamine, n-C12:0) (LPLIPAL2E120), EC 3.1.1.5
   2-Acyl-sn-glycero-3-phosphoethanolamine (n-C12:0) + Water -> laurate + sn-Glycero-3-phosphoethanolamine + proton  (cytosol)
   Genes: ERR2221343.contigs.RAST.CDS.2557 or ERR2221343.contigs.RAST.CDS.1816

167. Lysophospholipase L2 (2-acylglycerophosphoethanolamine, n-C14:0) (LPLIPAL2E140), EC 3.1.1.5
   2-Acyl-sn-glycero-3-phosphoethanolamine (n-C14:0) + Water -> sn-Glycero-3-phosphoethanolamine + proton + tetradecanoate (n-C14:0)  (cytosol)
   Genes: ERR2221343.contigs.RAST.CDS.1816 or ERR2221343.contigs.RAST.CDS.2557

168. Lysophospholipase L2 (2-acylglycerophosphoethanolamine, n-C14:1) (LPLIPAL2E141), EC 3.1.1.5
   2-Acyl-sn-glycero-3-phosphoethanolamine (n-C14:1) + Water -> sn-Glycero-3-phosphoethanolamine + proton + tetradecenoate (n-C14:1)  (cytosol)
   Genes: ERR2221343.contigs.RAST.CDS.2557 or ERR2221343.contigs.RAST.CDS.1816

169. Lysophospholipase L2 (2-acylglycerophosphoethanolamine, n-C16:0) (LPLIPAL2E160), EC 3.1.1.5
   2-Acyl-sn-glycero-3-phosphoethanolamine (n-C16:0) + Water -> sn-Glycero-3-phosphoethanolamine + proton + Hexadecanoate (n-C16:0)  (cytosol)
   Genes: ERR2221343.contigs.RAST.CDS.2557 or ERR2221343.contigs.RAST.CDS.1816

170. Lysophospholipase L2 (2-acylglycerophosphoethanolamine, n-C16:1) (LPLIPAL2E161), EC 3.1.1.5
   2-Acyl-sn-glycero-3-phosphoethanolamine (n-C16:1) + Water -> sn-Glycero-3-phosphoethanolamine + proton + Hexadecenoate (n-C16:1)  (cytosol)
   Genes: ERR2221343.contigs.RAST.CDS.1816 or ERR2221343.contigs.RAST.CDS.2557

171. Lysophospholipase L2 (2-acylglycerophosphoethanolamine, n-C18:0) (LPLIPAL2E180), EC 3.1.1.5
   2-Acyl-sn-glycero-3-phosphoethanolamine (n-C18:0) + Water -> sn-Glycero-3-phosphoethanolamine + proton + octadecanoate (n-C18:0)  (cytosol)
   Genes: ERR2221343.contigs.RAST.CDS.1816 or ERR2221343.contigs.RAST.CDS.2557

172. Lysophospholipase L2 (2-acylglycerophosphoethanolamine, n-C18:1) (LPLIPAL2E181), EC 3.1.1.5
   2-Acyl-sn-glycero-3-phosphoethanolamine (n-C18:1) + Water -> sn-Glycero-3-phosphoethanolamine + proton + octadecenoate (n-C18:1)  (cytosol)
   Genes: ERR2221343.contigs.RAST.CDS.2557 or ERR2221343.contigs.RAST.CDS.1816

173. Lysophospholipase L2 (2-acylglycerophosphoglycerol, n-C12:0) (LPLIPAL2G120), EC 3.1.1.5
   2-Acyl-sn-glycero-3-phosphoglycerol (n-C12:0) + Water -> laurate + Glycerophosphoglycerol + proton  (cytosol)
   Genes: ERR2221343.contigs.RAST.CDS.1816 or ERR2221343.contigs.RAST.CDS.2557

174. Lysophospholipase L2 (2-acylglycerophosphoglycerol, n-C14:0) (LPLIPAL2G140), EC 3.1.1.5
   2-Acyl-sn-glycero-3-phosphoglycerol (n-C14:0) + Water -> Glycerophosphoglycerol + proton + tetradecanoate (n-C14:0)  (cytosol)
   Genes: ERR2221343.contigs.RAST.CDS.1816 or ERR2221343.contigs.RAST.CDS.2557

175. Lysophospholipase L2 (2-acylglycerophosphoglycerol, n-C14:1) (LPLIPAL2G141), EC 3.1.1.5
   2-Acyl-sn-glycero-3-phosphoglycerol (n-C14:1) + Water -> Glycerophosphoglycerol + proton + tetradecenoate (n-C14:1)  (cytosol)
   Genes: ERR2221343.contigs.RAST.CDS.2557 or ERR2221343.contigs.RAST.CDS.1816

176. Lysophospholipase L2 (2-acylglycerophosphoglycerol, n-C16:0) (LPLIPAL2G160), EC 3.1.1.5
   2-Acyl-sn-glycero-3-phosphoglycerol (n-C16:0) + Water -> Glycerophosphoglycerol + proton + Hexadecanoate (n-C16:0)  (cytosol)
   Genes: ERR2221343.contigs.RAST.CDS.1816 or ERR2221343.contigs.RAST.CDS.2557

177. Lysophospholipase L2 (2-acylglycerophosphoglycerol, n-C16:1) (LPLIPAL2G161), EC 3.1.1.5
   2-Acyl-sn-glycero-3-phosphoglycerol (n-C16:1) + Water -> Glycerophosphoglycerol + proton + Hexadecenoate (n-C16:1)  (cytosol)
   Genes: ERR2221343.contigs.RAST.CDS.1816 or ERR2221343.contigs.RAST.CDS.2557

178. Lysophospholipase L2 (2-acylglycerophosphoglycerol, n-C18:0) (LPLIPAL2G180), EC 3.1.1.5
   2-Acyl-sn-glycero-3-phosphoglycerol (n-C18:0) + Water -> Glycerophosphoglycerol + proton + octadecanoate (n-C18:0)  (cytosol)
   Genes: ERR2221343.contigs.RAST.CDS.2557 or ERR2221343.contigs.RAST.CDS.1816

179. Lysophospholipase L2 (2-acylglycerophosphoglycerol, n-C18:1) (LPLIPAL2G181), EC 3.1.1.5
   2-Acyl-sn-glycero-3-phosphoglycerol (n-C18:1) + Water -> Glycerophosphoglycerol + proton + octadecenoate (n-C18:1)  (cytosol)
   Genes: ERR2221343.contigs.RAST.CDS.2557 or ERR2221343.contigs.RAST.CDS.1816